One subsystem of all_models_refined (auz107/DS_Lab), a genome-scale metabolic model of Aspergillus oryzae: 15 reactions and 14 genes.

1. Phosphatidylinositol phospholipase C
   1-phosphatidyl-1D-myo-inositols_C11H17O13PR2 → diglycerides_C5H6O5R2 + 1D-myo-inositol 1,2-cyclic phosphate_C6H11O8P
   Genes: AO090003001009

2. Myo-inositol-phosphate synthase
   alpha-D-glucose 6-phosphate_C6H13O9P → 1D-myo-inositol 3-phosphate_C6H13O9P
   Genes: AO090701000359

3. Inositol monophosphatase
   H2O_H2O + 1D-myo-inositol 3-phosphate_C6H13O9P → myo-inositol_C6H12O6 + phosphate_H3O4P
   Genes: AO090124000088

4. Myo-inositol oxygenase
   myo-inositol_C6H12O6 + oxygen → D-glucuronate_C6H9O7
   Genes: AO090011000613

5. Myo-inositol 2-dehydrogenase
   myo-inositol_C6H12O6 + NAD(+)_C21H27N7O14P2 → 2-keto-myo-inositol + NADH_C21H29N7O14P2
   Genes: AO090011000611

6. Myo-inositol 2-dehydrogenase
   myo-inositol_C6H12O6 + NAD(+)_C21H27N7O14P2 → 2-keto-myo-inositol + NADH_C21H29N7O14P2
   Genes: AO090011000612

7. Inositol monophosphatase
   H2O_H2O + 1D-myo-inositol 3-phosphate_C6H13O9P → myo-inositol_C6H12O6 + phosphate_H3O4P
   Genes: AO090038000262

8. Inositol monophosphatase
   H2O_H2O + 1D-myo-inositol 3-phosphate_C6H13O9P → myo-inositol_C6H12O6 + phosphate_H3O4P
   Genes: AO090206000077

9. Phytase
   myo-inositol hexakisphosphate_C6H18O24P6 → myo-inositol_C6H12O6 + 6 phosphate_H3O4P
   Genes: AO090010000202

10. Phytase
   myo-inositol hexakisphosphate_C6H18O24P6 → myo-inositol_C6H12O6 + 6 phosphate_H3O4P
   Genes: AO090023000692

11. Phytase
   myo-inositol hexakisphosphate_C6H18O24P6 → myo-inositol_C6H12O6 + 6 phosphate_H3O4P
   Genes: AO090023000448

12. Phytase
   myo-inositol hexakisphosphate_C6H18O24P6 → myo-inositol_C6H12O6 + 6 phosphate_H3O4P
   Genes: AO090023000481

13. Phosphoinositide phosphatase
   1-phosphatidyl-1D-myo-inositol 4,5-bisphosphates_C11H19O19P3R2 + H2O_H2O → phosphate_H3O4P + 1-phosphatidyl-1D-myo-inositol 4-phosphates_C11H18O16P2R2
   Genes: AO090023000764

14. Inositol polyphosphate phosphatase
   H2O_H2O + 1D-myo-inositol 1,4,5-trisphosphate_C6H15O15P3 → 1D-myo-inositol 1,4-bisphosphate_C6H14O12P2 + phosphate_H3O4P
   Genes: AO090102000272

15. Inositol-1,4-bisphosphate 1-phosphatase
   H2O_H2O + 1D-myo-inositol 1,4-bisphosphate_C6H14O12P2 → myo-inositol_C6H12O6 + phosphate_H3O4P

Subsystem: Inositol phosphate metabolism